One subsystem of Path2Models BMID000000140325, a genome-scale metabolic model of Ammonifex degensii (strain DSM 10501 / KC4): 2 reactions and 1 gene.
The model assigns no subsystems; reactions are grouped by the KEGG pathway of their KEGG reaction, so a group may be only a fragment of its pathway. Arrows are two-way because the pipeline did not curate directions.

reaction | equation | compartment | EC | gene rule | PMID
trans-3-Chloro-2-propene-1-ol:NAD+ oxidoreductase | H(+) + NADH(2-) + trans-3-Chloroallyl aldehyde ⇌ 3-chloroprop-2-en-1-ol + NAD(+) | intracellular | 1.1.1.1 | Adeg_1192 | -
cis-3-chloro-2-propene-1-ol:NAD+ oxidoreductase | H(+) + NADH(2-) + cis-3-Chloroallyl aldehyde ⇌ cis-3-chloroprop-2-en-1-ol + NAD(+) | intracellular | 1.1.1.1 | Adeg_1192 | -

Subsystem: Chloroalkane and chloroalkene degradation